One subsystem of AGORA2 Staphylococcus aureus subsp aureus DR10, a genome-scale metabolic model of Staphylococcus aureus subsp aureus DR10, version 2.01: 4 reactions and 3 genes.

reaction | equation | compartment | EC | gene rule | PMID
Aminobutyraldehyde Dehydrogenase | 4-Aminobutanal + H2O + NAD+ -> 4-Aminobutanoate + 2 H+ + NADH | cytosol | 1.2.1.-, 1.2.1.19, 1.2.1.3 | ST398NM02_RS10725 or ST398NM02_RS14070 | -
4-Aminobutyraldehyde:nad[c]+ oxidoreductase | 4-Aminobutanal + H2O + NADP+ <-> 4-Aminobutanoate + 2 H+ + NADPH | cytosol | 1.2.1.3 | ST398NM02_RS14070 or ST398NM02_RS10725 | -
Aspartate 1-Decarboxylase | L-aspartate + H+ -> beta-alanine + CO2 | cytosol | 4.1.1.11, 4.1.1.15 | 1155079.3.1781.peg | -
Beta-Aminopropion Aldehyde:NAD+ Oxidoreductase | beta-Aminopropion aldehyde + H2O + NAD+ -> beta-alanine + 2 H+ + NADH | cytosol | - | ST398NM02_RS10725 or ST398NM02_RS14070 | -

Genes: ST398NM02_RS10725, ST398NM02_RS14070, 1155079.3.1781.peg

Subsystem: Beta-alanine metabolism